One subsystem of Path2Models BMID000000142506, a genome-scale metabolic model of Neisseria meningitidis serogroup B (strain G2136): 1 reaction and 1 gene.
The model assigns no subsystems; reactions are grouped by the KEGG pathway of their KEGG reaction, so a group may be only a fragment of its pathway. Arrows are two-way because the pipeline did not curate directions.

reaction | equation | compartment | EC | gene rule | PMID
2-Hydroxy-5-methyl-cis,cis-muconate 2-Oxo-5-methyl-cis-muconate isomerase | 2-Hydroxy-5-methyl-cis,cis-muconate ⇌ 5-methyl-2-oxo-3-hexene-1,6-dioate | intracellular | 5.3.2.- | NMBG2136_1366 | -

Subsystem: Xylene degradation